iCEL1314 (mxl6w94/C.elegans-longevity-simulation): genome-scale metabolic model of Caenorhabditis elegans
File iCEL1314.xml in the GitHub repository mxl6w94/C.elegans-longevity-simulation.

The model has 2230 reactions, 1533 metabolites and 1314 genes. Metabolites by compartment: cytosol 836, mitochondria 350, extracellular space 347.
The model file names no subsystems; reactions are grouped by the subsystem or pathway that their identifiers have in BiGG, VMH, KEGG or MetaCyc, so a group may be only a fragment of its pathway.

Subsystems (reactions, genes):
- Transport: 618, 85
- Exchange and demand reactions: 423, 0
- Reactions with no subsystem: 235, 273
- Fatty acid elongation: 72, 48
- Purine metabolism: 71, 135
- Pyrimidine metabolism: 52, 42
- Aminoacyl-tRNA biosynthesis: 40, 36
- Glycerophospholipid metabolism: 34, 55
- Primary bile acid biosynthesis: 27, 32
- N-Glycan biosynthesis: 27, 31
- Glycine, serine and threonine metabolism: 26, 25
- Glycolysis / Gluconeogenesis: 26, 40
- Tryptophan metabolism: 24, 22
- Arginine and proline metabolism: 23, 33
- Sphingolipid metabolism: 22, 39
- Cysteine and methionine metabolism: 22, 42
- Valine, leucine and isoleucine degradation: 22, 36
- Ubiquinone and other terpenoid-quinone biosynthesis: 22, 13
- Inositol phosphate metabolism: 20, 28
- Alanine, aspartate and glutamate metabolism: 18, 27
- Glycerolipid metabolism: 18, 36
- One carbon pool by folate: 17, 8
- Tyrosine metabolism: 16, 16
- Ether lipid metabolism: 16, 28
- Lysine degradation: 16, 36
- Fructose and mannose metabolism: 16, 54
- Fatty Acid Degradation: 15, 28
- Pentose phosphate pathway: 15, 13
- Citrate cycle (TCA cycle): 15, 27
- Nicotinate and nicotinamide metabolism: 15, 20
- Glutathione metabolism: 14, 25
- Terpenoid backbone biosynthesis: 13, 14
- Pentose and glucuronate interconversions: 13, 79
- Arachidonic acid metabolism: 11, 23
- Biosynthesis of unsaturated fatty acids: 10, 15
- Starch and sucrose metabolism: 9, 17
- Amino sugar and nucleotide sugar metabolism: 9, 14
- Folate biosynthesis: 9, 7
- Galactose metabolism: 9, 7
- beta-Alanine metabolism: 9, 7
- Histidine metabolism: 8, 9
- Retinol metabolism: 8, 81
- Porphyrin and chlorophyll metabolism: 8, 80
- Selenocompound metabolism: 8, 11
- Riboflavin metabolism: 8, 24
- Vitamin B6 metabolism: 7, 2
- Pyruvate metabolism: 7, 8
- Pantothenate and CoA biosynthesis: 6, 6
- Sulfur metabolism: 6, 13
- Glyoxylate and dicarboxylate metabolism: 6, 8
- Phenylalanine metabolism: 6, 10
- Propanoate metabolism: 5, 4
- Methane metabolism: 4, 7
- Taurine and hypotaurine metabolism: 4, 7
- Ascorbate and aldarate metabolism: 4, 5
- Synthesis and degradation of ketone bodies: 3, 3
- Cyanoamino acid metabolism: 3, 8
- Thiamine metabolism: 3, 10
- Nitrogen metabolism: 3, 8
- Steroid hormone biosynthesis: 2, 71
- Isoquinoline alkaloid biosynthesis: 2, 7
- starch degradation III: 2, 1
- Carbon fixation in photosynthetic organisms: 2, 3
- superoxide radicals degradation: 2, 5
- (aminomethyl)phosphonate degradation: 2, 2
- Butanoate metabolism: 2, 3
- L-tryptophan degradation XI (mammalian, via kynurenine): 2, 0
- Streptomycin biosynthesis: 2, 3
- Glycosylphosphatidylinositol (GPI)-anchor biosynthesis: 1, 3
- pyruvate fermentation to acetate and lactate I: 1, 5
- 1,2-propanediol biosynthesis from lactate (engineered): 1, 1
- L-asparagine degradation III (mammalian): 1, 1
- L-glutamate degradation V (via hydroxyglutarate): 1, 1
- Lysine biosynthesis: 1, 0
- conversion of succinate to propanoate: 1, 1
- aminopropanol phosphate biosynthesis II: 1, 0
- formaldehyde oxidation II (glutathione-dependent): 1, 1
- superpathway of seleno-compound metabolism: 1, 8
- Fatty acid biosynthesis: 1, 8
- L-cysteine degradation III: 1, 7
- molybdenum cofactor biosynthesis: 1, 3
- UREA CYCLE: 1, 1
- Various types of N-glycan biosynthesis: 1, 1
- sedoheptulose bisphosphate bypass: 1, 2

Biomass reaction Assembly of biomass (without DNA or collagen): 0.117468 triacylglycerol [cytosol] + 0.188823 RNA (biomass) [cytosol] + 0.129849 Phospholipids [cytosol] + 1.15265 Mitochondrial protein [mitochondria] + 0.0001 Minor components of biomass [cytosol] + 4.60424 Non-mitochondrial protein [cytosol] + 0.029368 Trehalose [cytosol] + 0.204599 Glycogen [cytosol] + 0.058654 Glycan pool [cytosol] => Body Biomass [cytosol]

Biomass reaction Assembly of biomass (all components included): 0.116853 triacylglycerol [cytosol] + 0.187835 RNA (biomass) [cytosol] + 0.129169 Phospholipids [cytosol] + 1.14661 Mitochondrial protein [mitochondria] + 0.0001 Minor components of biomass [cytosol] + 4.00762 Non-mitochondrial protein [cytosol] + 0.029215 Trehalose [cytosol] + 0.201448 Collagen [cytosol] + 0.203528 Glycogen [cytosol] + 0.016249 DNA (biomass) [cytosol] + 0.058347 Glycan pool [cytosol] => Body Biomass [cytosol]